218496.4 (emmamglass/PATHGENN): Folate biosynthesis
Organism: Tropheryma whipplei TW08/27
9 reactions and 7 genes.
The model file names no subsystems; reactions are grouped by the subsystem or pathway that their identifiers have in BiGG, VMH, KEGG or MetaCyc, so a group may be only a fragment of its pathway.
Gene identifiers with a prefix, such as tws:TW011, appear to be sequence matches in KEGG and can belong to other species.

1. Aminodeoxychorismate Synthase, EC 2.6.1.85
   L-Glutamine + Chorismate <=> L-Glutamate + ADC  (cytosol)
   Genes: tws:TW011

2. 7,8-dihydrofolate synthetase, EC 6.3.2.12, 6.3.2.17
   Dihydropteroate + ATP + L-Glutamate => Dihydrofolate + ADP + Phosphate + H+  (cytosol)
   Genes: twh:TWT_476

3. Aminodeoxychorismate Lyase, EC 4.1.3.38
   ADC => ABEE + Pyruvate + H+  (cytosol)
   Genes: twh:TWT_533

4. Gtp 8,9-Hydrolase, EC 3.5.4.16
   H2O + GTP => Formamidopyrimidine nucleoside triphosphate + H+  (cytosol)
   Genes: twh:TWT_587 or str:Sterm_2941

5. Formamidopyrimidine Nucleoside Triphosphate Amidohydrolase, EC 3.5.4.16
   H2O + Formamidopyrimidine nucleoside triphosphate <=> 2,5-Diaminopyrimidine nucleoside triphosphate + Formate + H+  (cytosol)
   Genes: twh:TWT_587 or str:Sterm_2941

6. 2,5-Diaminopyrimidine Nucleoside Triphosphate Mutase, EC 3.5.4.16
   2,5-Diaminopyrimidine nucleoside triphosphate <=> 2,5-Diamino-6-(5'-triphosphoryl-3',4'-trihydroxy-2'-oxopentyl)- amino-4-oxopyrimidine  (cytosol)
   Genes: twh:TWT_587 or str:Sterm_2941

7. 2-Amino-4-Hydroxy-6-(Erythro-1,2,3-Trihydroxypropyl) Dihydropteridine Triphosphate Hydrolase, EC 3.5.4.16
   2,5-Diamino-6-(5'-triphosphoryl-3',4'-trihydroxy-2'-oxopentyl)- amino-4-oxopyrimidine => 7,8-Dihydroneopterin 3'-triphosphate + H2O  (cytosol)
   Genes: twh:TWT_587 or str:Sterm_2941

8. 2-Amino-4-Hydroxy-6-(Erythro-1,2,3-Trihydroxypropyl) Dihydropteridine Triphosphate Phosphohydrolase (Alkaline Optimum), EC 3.1.3.1
   3 H2O + 7,8-Dihydroneopterin 3'-triphosphate => Dihydroneopterin + 3 Phosphate + 2 H+  (cytosol)
   Genes: llm:llmg_1854

9. Dihydroneopterin Aldolase, EC 4.1.2.25
   Dihydroneopterin <=> Glycolaldehyde + 6-hydroxymethyl dihydropterin  (cytosol)
   Genes: tws:TW175

Genes: tws:TW011, twh:TWT_587, str:Sterm_2941, llm:llmg_1854, twh:TWT_476, twh:TWT_533, tws:TW175